SRR9205539.asm1 (Gibbons-Lab/2021_microbiome_course_data): Glycolysis / Gluconeogenesis
Organism: an organism or community that the file does not name
29 reactions and 36 genes.
The model file names no subsystems; reactions are grouped by the subsystem or pathway that their identifiers have in BiGG, VMH, KEGG or MetaCyc, so a group may be only a fragment of its pathway.

reaction | equation | compartment | EC | gene rule | PMID
ALCD2y: Alcohol dehydrogenase (ethanol, NADP) | Ethanol + NADP+ <=> Acetaldehyde + H+ + NADPH | cytosol | 1.1.1.1, 1.1.1.184, 1.1.1.2, 1.1.1.21, 1.1.1.71 | k141_22_136 | -
ENO: Enolase | D-Glycerate 2-phosphate <=> H2O + Phosphoenolpyruvate | cytosol | 4.2.1.11 | k141_39_301 | -
PYK: Pyruvate kinase | ADP + H+ + Phosphoenolpyruvate => ATP + Pyruvate | cytosol | 2.7.1.40 | k141_8_8 or k141_9_57 | -
LDH_L: L-lactate dehydrogenase | L-Lactate + NAD+ <=> H+ + NADH + Pyruvate | cytosol | 1.1.1.27 | k141_39_322 | -
PDH: Pyruvate dehydrogenase | CoA + NAD+ + Pyruvate => Acetyl-CoA + CO2 + NADH | cytosol | 1.2.1.51, 1.2.4.1, 1.8.1.4, 2.3.1.12 | k141_12_1 or k141_69_171 | -
POR_syn: Pyruvate-ferredoxin oxidoreductase | CoA + 2 Oxidized ferredoxin + Pyruvate => Acetyl-CoA + CO2 + 2 Reduced ferredoxin + H+ | cytosol | 1.2.7.1, 1.2.7.11 | k141_9_28 or (k141_69_153 and k141_69_154 and k141_69_155 and k141_9_28) | -
PPS: Phosphoenolpyruvate synthase | ATP + H2O + Pyruvate => AMP + 2 H+ + Phosphoenolpyruvate + Phosphate | cytosol | 2.7.9.2 | k141_51_62 | -
G1PP: Glucose-1-phosphatase | D-Glucose 1-phosphate + H2O => D-Glucose + Phosphate | cytosol | 3.1.3.10 | k141_57_65 | -
GALM1: Aldose 1-epimerase (glucose) | D-Glucose (glc__bD_c) <=> D-Glucose (glc__D_c) | cytosol | - | k141_32_22 | -
HEX1: Hexokinase (D-glucose:ATP) | ATP + D-Glucose => ADP + D-Glucose 6-phosphate + H+ | cytosol | 2.7.1.1, 2.7.1.2 | k141_39_38 or k141_73_126 | -
G6PP: Glucose-6-phosphate phosphatase | D-Glucose 6-phosphate + H2O => D-Glucose + Phosphate | cytosol | 3.1.3.58, 3.1.3.9 | k141_57_65 | -
PGI: Glucose-6-phosphate isomerase | D-Glucose 6-phosphate <=> D-Fructose 6-phosphate | cytosol | 5.3.1.9 | k141_22_2 | -
F6PA: Fructose 6-phosphate aldolase | D-Fructose 6-phosphate <=> Dihydroxyacetone + Glyceraldehyde 3-phosphate | cytosol | 4.1.2 | k141_25_1 | -
FBA: Fructose-bisphosphate aldolase | D-Fructose 1,6-bisphosphate <=> Dihydroxyacetone phosphate + Glyceraldehyde 3-phosphate | cytosol | 4.1.2.13 | k141_39_213 or k141_69_117 | -
TPI: Triose-phosphate isomerase | Dihydroxyacetone phosphate <=> Glyceraldehyde 3-phosphate | cytosol | 5.3.1.1 | k141_43_112 or k141_63_70 | -
GAPD: Glyceraldehyde-3-phosphate dehydrogenase | Glyceraldehyde 3-phosphate + NAD+ + Phosphate <=> 3-Phospho-D-glyceroyl phosphate + H+ + NADH | cytosol | 1.2.1.12, 1.2.1.59 | k141_20_29 | -
PGK: Phosphoglycerate kinase | 3-Phospho-D-glycerate + ATP <=> 3-Phospho-D-glyceroyl phosphate + ADP | cytosol | 2.7.2.3 | k141_43_112 | -
G6PI3: Glucose 6 phosphate isomerase | Beta D glucose 6 phosphate <=> D-Fructose 6-phosphate | cytosol | 5.3.1.9 | k141_22_2 | -
PFK: Phosphofructokinase | ATP + D-Fructose 6-phosphate => ADP + D-Fructose 1,6-bisphosphate + H+ | cytosol | 2.7.1.11 | k141_22_105 or k141_35_39 or (k141_22_105 and k141_35_39) | -
FBP: Fructose-bisphosphatase | D-Fructose 1,6-bisphosphate + H2O => D-Fructose 6-phosphate + Phosphate | cytosol | 3.1.3.11 | k141_9_34 | -
PGI1c: Glucose-6-phosphateisomerase,glycosome | Alpha-D-glucose 6 phosphate <=> D-Fructose 6-phosphate | cytosol | - | k141_22_2 | -
PFK_ppi: Phosphofructokinase (ppi-dependent | D-Fructose 1,6-bisphosphate + H+ + Phosphate => D-Fructose 6-phosphate + Diphosphate | cytosol | 2.7.1.90 | k141_35_39 | -
G1PPpp: Glucose-1-phosphatase | D-Glucose 1-phosphate + H2O => D-Glucose + Phosphate | periplasm | 3.1.3.10 | k141_72_29 | -
GCCc: Glycine-cleavage complex | Dihydrolipolprotein H2S2X + NAD+ => H+ + Lipoylprotein S2X + NADH | cytosol | 1.8.1.4 | k141_12_1 or k141_69_171 or (k141_12_1 and k141_69_171) or (k141_39_262 and k141_39_323 and k141_69_171) | -
PEPCK_re: Phosphoenolpyruvate carboxykinase (GTP) | GTP + Oxaloacetate => CO2 + GDP + Phosphoenolpyruvate | cytosol | 4.1.1.32 | k141_39_74 | -
PGCM: Phosphoglucomutase | D-Glucose 1-phosphate <=> Alpha-D-glucose 6 phosphate | cytosol | 5.4.2.2, 5.4.2.5 | k141_69_187 | -
PGM: Phosphoglycerate mutase | D-Glycerate 2-phosphate <=> 3-Phospho-D-glycerate | cytosol | 5.4.2.1, 5.4.2.11, 5.4.2.12 | k141_57_24 or k141_69_115 | -
GLBRAN2: 1,4-alpha-glucan branching enzyme (glycogen -> bglycogen) | Glycogen C6H10O5 => Branching glycogen | cytosol | 2.4.1.18 | k141_12_26 or k141_35_141 | -
GLDBRAN2: Glycogen debranching enzyme (bglycogen -> glycogen) | Branching glycogen => Glycogen C6H10O5 | cytosol | 2.4.1.18 | k141_63_42 | -